Organism: Saccharomyces cerevisiae
Category: Metabolic

## Reactions
1. Hydrogen Ion + Glycerone phosphate + NADPH => NADP + Glycerol 3-phosphate
2. (2E)-Hexadecenoyl-CoA + Glycerol 3-phosphate => Coenzyme A + 1-palmitoylglycerol 3-phosphate; enzyme: Glycerol-3-phosphate O-acyltransferase (GPT2, SCT1)
3. Palmityl-CoA + 1-palmitoylglycerol 3-phosphate => Coenzyme A + PA(14:0/14:0); enzyme: oleoyl-CoA: lysophosphatidate acyltransferase (LOA1, ALE1, TGL4, SLC1, TGL5)
4. Transport: PA(14:0/14:0) [Mitochondrial Outer Membrane] => PA(14:0/14:0) [Inner Membrane]; transporter: Ups1/Mdm35p heterodimer (UPS1, MDM35)
5. Transport: PA(14:0/14:0) [Endoplasmic Reticulum] => PA(14:0/14:0) [Mitochondrial Outer Membrane]; transporter: ERMES COMPLEX (MMM1, MDM12, MDM10, MDM34)
6. PA(14:0/14:0) + Cytidine triphosphate + Hydrogen Ion => CDP-DG(14:0/14:0) + Pyrophosphate; enzyme: Phosphatidate cytidylyltransferase (CDS1, TAM41); EC 2.7.7.41
7. CDP-DG(14:0/14:0) + Glycerol 3-phosphate => Cytidine monophosphate + Hydrogen Ion + PGP(14:0/14:0); enzyme: CDP-diacylglycerol--glycerol-3-phosphate 3-phosphatidyltransferase (PGS1); EC 2.7.8.5
8. Water + PGP(14:0/14:0) => PG(14:0/14:0) + Phosphate; enzyme: Phosphatidylglycerophosphatase GEP4, mitochondrial (GEP4); EC 3.1.3.27
9. CDP-DG(18:0/26:1(11Z)) + PG(14:0/14:0) => Cytidine monophosphate + Hydrogen Ion + CL(14:0/14:0/18:0/26:1(11Z)); enzyme: Cardiolipin synthase (CMP-forming) (CRD1); EC 2.7.8.41
10. CL(14:0/14:0/18:0/26:1(11Z)) => CL(14:0/14:0/18:0/26:1(11Z)) (the change is not specified)
11. CL(14:0/14:0/18:0/26:1(11Z)) => 1-MLCL(0:0/14:0/14:0/18:0); enzyme: lipase Cldp1 (CENPK1137D_3078)
12. 1-MLCL(0:0/14:0/14:0/18:0) => 2-MLCL(14:0/14:0/18:0/0:0)
13. 2-MLCL(14:0/14:0/18:0/0:0) => 2-MLCL(14:0/14:0/18:0/0:0) (the change is not specified)
14. 2-MLCL(14:0/14:0/18:0/0:0) => CL(14:0/14:0/18:0/26:1(11Z)); enzyme: transacylase Taz1p (CENPK1137D_1833)

## Proteins
Glycerol-3-phosphate O-acyltransferase 2 (GPT2, P36148); Glycerol-3-phosphate O-acyltransferase 1 (SCT1, P32784); acyl-CoA:lyso-phospholipid acyltransferase (ALE1, Q08548); Probable 1-acyl-sn-glycerol-3-phosphate acyltransferase (SLC1, P33333); Lipase 4 (TGL4, P36165); Lysophosphatidic acid:oleoyl-CoA acyltransferase 1 (LOA1, Q06508); Lipase 5 (TGL5, Q12043); CDP-diacylglycerol--glycerol-3-phosphate 3-phosphatidyltransferase (PGS1, P25578); Phosphatidate cytidylyltransferase, mitochondrial (TAM41, P53230); Phosphatidylglycerophosphatase GEP4, mitochondrial (GEP4, P38812); Protein UPS1, mitochondrial (UPS1, Q05776); Mitochondrial distribution and morphology protein 34 (MDM34, P53083); Phosphatidate cytidylyltransferase (CDS1, P38221); Mitochondrial distribution and morphology protein 35 (MDM35, O60200); Maintenance of mitochondrial morphology protein 1 (MMM1, P41800); Mitochondrial distribution and morphology protein 10 (MDM10, P18409); Mitochondrial distribution and morphology protein 12 (MDM12, Q92328); Cardiolipin synthase (CMP-forming) (CRD1, Q07560); lipase Cldp1 (CENPK1137D_3078, N1P9W4); transacylase Taz1p (CENPK1137D_1833, N1NWI7)

## Metabolites
(2E)-Hexadecenoyl-CoA; 1-MLCL(0:0/14:0/14:0/18:0); 1-palmitoylglycerol 3-phosphate; 2-MLCL(14:0/14:0/18:0/0:0); CDP-DG(14:0/14:0); CDP-DG(18:0/26:1(11Z)); CL(14:0/14:0/18:0/26:1(11Z)); Coenzyme A; Cytidine monophosphate; Cytidine triphosphate; Glycerol 3-phosphate; Glycerone phosphate; Hydrogen Ion; NADP; NADPH; PA(14:0/14:0); PG(14:0/14:0); PGP(14:0/14:0); Palmityl-CoA; Phosphate; Pyrophosphate; Water

## Description
The biosynthesis of cardiolipin (CL) begins in the endoplasmic reticulum. Glycerone phosphate interacts with an NADPH resulting in the release of NADP and glycerol 3-phosphate. Glycerol 3-phosphate reacts with glycerol-3-phosphate O-acyltransferase resulting in the release of 1-acyl-sn-glycerol 3-phosphate (lysophosphatidic acid or LysoPA). The resulting compound reacts with an acyl-CoA via lysophosphatidate acyltransferase, resulting in the release of a phosphatidic acid (PA or 1,2-diacyl-sn-glycerol 3-phosphate). Phosphatidic acid is transported to the mitochondrial outer membrane. Once in, it gets transported into the mitochondrial inner membrane. The phosphatidic acid reacts with cytidine triphosphate through a phosphatidate cytidyltransferase resulting in the release of a CDP-diacylglycerol (CDP-DG). The resulting compound reacts with a glycerol 3-phosphate through a CDP-diacylglycerol-glycerol-3-phosphate 3-phosphatidyltransferase resulting in the release of cytidine monophosphate and phosphatidylglycerophosphate (PGP). PGP reacts with phosphatidylglycerophosphatase GEP4 resulting in the release of phosphatidylglycerol (PG). PG reacts with a CDP-DG through a cardiolipin synthase resulting in the release of CL and cytidine monophosphate. Cardiolipin remodelling begins with the removal of an acyl chain to form 1-monolysocardiolipin (1-MLCL) via the lipase Cld1p. This is followed by the enzyme Taz1p transferring an acyl chain from a phospholipid (e.g. phosphatidylcholine) to reform cardiolipin.

Pathway: Cardiolipin Biosynthesis CL(14:0/14:0/18:0/26:1(11Z)) (SMP0007364, PW008222)